Nucleotide sugars metabolism in Acinetobacter baumannii strain 470.2931
Subsystem of iCN718 strain model 470.2931, a genome-scale metabolic model of Acinetobacter baumannii strain 470.2931. It holds 5 reactions and 1 gene.

1. Glucose-1-phosphate thymidylyltransferase (G1PTT), EC 2.7.7.24
   DTTP C10H13N2O14P3 + D-Glucose 1-phosphate + H+ → DTDPglucose + Diphosphate  (cytosol)

2. DTDPglucose 4,6-dehydratase (TDPGDH), EC 4.2.1.46
   DTDPglucose → DTDP-4-dehydro-6-deoxy-D-glucose + H2O  (cytosol)

3. DTDP-4-dehydrorhamnose 3,5-epimerase (TDPDRE), EC 5.1.3.13
   DTDP-4-dehydro-6-deoxy-D-glucose → DTDP-4-dehydro-6-deoxy-L-mannose  (cytosol)

4. DTDP-4-dehydrorhamnose reductase (TDPDRR), EC 1.1.1.133
   DTDP-4-dehydro-6-deoxy-L-mannose + H+ + NADPH → DTDP-L-rhamnose + NADP+  (cytosol)

5. UDPglucose 4-epimerase (UDG4EP)
   DTDPglucose ⇌ Dtdp-galactose  (cytosol)
   Genes: ABAYE1562